Pathway: Microbial metabolism in diverse environments - Pyrococcus sp. ST04
KEGG pathway pys01120
Organism: Pyrococcus sp. ST04 (Prokaryotes > Archaea > Methanobacteriota > Pyrococcus)
Genes are placed on KEGG's reference pathway by orthology. The organism may not use every step.
Class: Pathway map

Pentose phosphate pathway, archaea, fructose-6P => ribose-5P (module M00580, complete in this genome):
1) D-Fructose 6-phosphate <=> D-arabino-Hex-3-ulose 6-phosphate. D-arabino-Hex-3-ulose 6-phosphate <=> D-Fructose 6-phosphate (R05339, EC 5.3.1.27). Catalysed by 3-hexulose-6-phosphate synthase / 6-phospho-3-hexuloisomerase: Py04_0376.
2) D-arabino-Hex-3-ulose 6-phosphate <=> D-Ribulose 5-phosphate. D-Ribulose 5-phosphate + Formaldehyde <=> D-arabino-Hex-3-ulose 6-phosphate (R05338, EC 4.1.2.43). Catalysed by 3-hexulose-6-phosphate synthase / 6-phospho-3-hexuloisomerase: Py04_0376.
3) D-Ribulose 5-phosphate <=> D-Ribose 5-phosphate. D-Ribose 5-phosphate <=> D-Ribulose 5-phosphate (R01056, EC 5.3.1.6). Catalysed by ribose 5-phosphate isomerase A: Py04_1212.

Reductive pentose phosphate cycle (Calvin cycle) (module M00165, partly present):
1) CO2 + D-Ribulose 1,5-bisphosphate <=> 3-Phospho-D-glycerate. D-Ribulose 1,5-bisphosphate + CO2 + H2O <=> 2 3-Phospho-D-glycerate (R00024, EC 4.1.1.39). Catalysed by ribulose-bisphosphate carboxylase large chain: Py04_1155.
2) 3-Phospho-D-glycerate <=> 3-Phospho-D-glyceroyl phosphate. ATP + 3-Phospho-D-glycerate <=> ADP + 3-Phospho-D-glyceroyl phosphate (R01512, EC 2.7.2.3). Catalysed by phosphoglycerate kinase: Py04_1009.
3) 3-Phospho-D-glyceroyl phosphate <=> D-Glyceraldehyde 3-phosphate. D-Glyceraldehyde 3-phosphate + Orthophosphate + NAD+ <=> 3-Phospho-D-glyceroyl phosphate + NADH + H+ (R01061, EC 1.2.1.59). Catalysed by glyceraldehyde-3-phosphate dehydrogenase (NAD(P)+) (phosphorylating): Py04_1761. Alternatively: D-Glyceraldehyde 3-phosphate + Orthophosphate + NADP+ <=> 3-Phospho-D-glyceroyl phosphate + NADPH + H+ (R01063, EC 1.2.1.59). Catalysed by glyceraldehyde-3-phosphate dehydrogenase (NAD(P)+) (phosphorylating): Py04_1761.
4) D-Glyceraldehyde 3-phosphate <=> Glycerone phosphate (R01015, EC 5.3.1.1). Catalysed by triosephosphate isomerase (TIM): Py04_0018.
5) D-Glyceraldehyde 3-phosphate + Glycerone phosphate <=> D-Fructose 1,6-bisphosphate. D-Fructose 1,6-bisphosphate <=> Glycerone phosphate + D-Glyceraldehyde 3-phosphate (R01068, EC 4.1.2.13). Catalysed by fructose 1,6-bisphosphate aldolase/phosphatase: Py04_0719; fructose-bisphosphate aldolase, class I: Py04_0181.
6) D-Fructose 1,6-bisphosphate <=> D-Fructose 6-phosphate. D-Fructose 1,6-bisphosphate + H2O <=> D-Fructose 6-phosphate + Orthophosphate (R00762, EC 3.1.3.11). Catalysed by fructose 1,6-bisphosphate aldolase/phosphatase: Py04_0719.
7) D-Fructose 6-phosphate + D-Glyceraldehyde 3-phosphate <=> D-Erythrose 4-phosphate + D-Xylulose 5-phosphate (R01067, EC 2.2.1.1). Catalysed by transketolase: Py04_1629, Py04_1630.
8) D-Erythrose 4-phosphate + Glycerone phosphate <=> Sedoheptulose 1,7-bisphosphate. Sedoheptulose 1,7-bisphosphate <=> Glycerone phosphate + D-Erythrose 4-phosphate (R01829, EC 4.1.2.13). Catalysed by fructose-bisphosphate aldolase, class I: Py04_0181.
9) From the product of step 7: D-Erythrose 4-phosphate + D-Fructose 6-phosphate <=> Sedoheptulose 7-phosphate + D-Glyceraldehyde 3-phosphate. Reaction R08575. No gene is listed for this step.
10) From the product of step 8: Sedoheptulose 1,7-bisphosphate <=> Sedoheptulose 7-phosphate. Reaction R01845. No gene is listed for this step.
11) Sedoheptulose 7-phosphate + D-Glyceraldehyde 3-phosphate <=> D-Ribose 5-phosphate + D-Xylulose 5-phosphate (R01641, EC 2.2.1.1). Catalysed by transketolase: Py04_1629, Py04_1630.
12) D-Ribose 5-phosphate <=> D-Ribulose 5-phosphate. Reaction R01056 (Py04_1212), as in step 3 of module M00580.
13) From the product of step 11: D-Xylulose 5-phosphate <=> D-Ribulose 5-phosphate. Reaction R01529. No gene is listed for this step.
14) D-Ribulose 5-phosphate <=> D-Ribulose 1,5-bisphosphate. Reaction R01523. No gene is listed for this step.

Reductive citrate cycle (Arnon-Buchanan cycle) (module M00173, partly present):
1) Acetyl-CoA <=> Pyruvate. 2 Reduced ferredoxin + Acetyl-CoA + CO2 + 2 H+ <=> 2 Oxidized ferredoxin + Pyruvate + CoA (R01196, EC 1.2.7.1, 1.2.7.11). Catalysed by pyruvate ferredoxin oxidoreductase alpha subunit: Py04_1077; pyruvate ferredoxin oxidoreductase beta subunit: Py04_1076; pyruvate ferredoxin oxidoreductase delta subunit: Py04_1078; 2-oxoglutarate/2-oxoacid ferredoxin oxidoreductase subunit alpha: Py04_1551, Py04_1554; 2-oxoglutarate/2-oxoacid ferredoxin oxidoreductase subunit beta: Py04_1550, Py04_1553; 2-oxoisovalerate/pyruvate ferredoxin oxidoreductase gamma subunit: Py04_1082.
2) Pyruvate <=> Phosphoenolpyruvate. ATP + Pyruvate + H2O <=> AMP + Phosphoenolpyruvate + Orthophosphate (R00199, EC 2.7.9.2). Catalysed by pyruvate, water dikinase: Py04_0173.
3) Phosphoenolpyruvate <=> Oxaloacetate. Orthophosphate + Oxaloacetate <=> H2O + Phosphoenolpyruvate + CO2 (R00345, EC 4.1.1.31). Catalysed by phosphoenolpyruvate carboxylase: Py04_0074.
  Alternative to steps 2-3: Pyruvate <=> Oxaloacetate. ATP + Pyruvate + HCO3- <=> ADP + Orthophosphate + Oxaloacetate (R00344, EC 6.4.1.1). Catalysed by pyruvate carboxylase subunit B: Py04_0931.
4) Oxaloacetate <=> (S)-Malate. Reaction R00342. No gene is listed for this step.
5) (S)-Malate <=> Fumarate. (S)-Malate <=> Fumarate + H2O (R01082, EC 4.2.1.2). Catalysed by fumarate hydratase subunit alpha: Py04_1574; fumarate hydratase subunit beta: Py04_1575.
6) Fumarate <=> Succinate. Reaction R02164 or R00402. No gene is listed for this step.
7) Succinate <=> Succinyl-CoA. Reaction R00405. No gene is listed for this step.
8) Succinyl-CoA <=> 2-Oxoglutarate. 2 Reduced ferredoxin + Succinyl-CoA + CO2 + 2 H+ <=> 2 Oxidized ferredoxin + 2-Oxoglutarate + CoA (R01197, EC 1.2.7.11, 1.2.7.3). Catalysed by 2-oxoglutarate/2-oxoacid ferredoxin oxidoreductase subunit alpha: Py04_1551, Py04_1554; 2-oxoglutarate/2-oxoacid ferredoxin oxidoreductase subunit beta: Py04_1550, Py04_1553; 2-oxoglutarate ferredoxin oxidoreductase subunit delta: Py04_1555; 2-oxoglutarate ferredoxin oxidoreductase subunit gamma: Py04_1549, Py04_1552.
9) 2-Oxoglutarate <=> Isocitrate. Isocitrate + NADP+ <=> 2-Oxoglutarate + CO2 + NADPH + H+ (R00267, EC 1.1.1.42). Catalysed by isocitrate dehydrogenase: Py04_0357.
10) Isocitrate <=> cis-Aconitate. Isocitrate <=> cis-Aconitate + H2O (R01900, EC 4.2.1.3). Catalysed by aconitate hydratase: Py04_0356.
11) cis-Aconitate <=> Citrate. Citrate <=> cis-Aconitate + H2O (R01325, EC 4.2.1.3). Catalysed by aconitate hydratase: Py04_0356.
12) Citrate <=> (3S)-Citryl-CoA. Reaction R01322. No gene is listed for this step.
13) (3S)-Citryl-CoA <=> Oxaloacetate + Acetyl-CoA. Reaction R00354. No gene is listed for this step.

Assimilatory sulfate reduction, sulfate => H2S (module M00176, partly present):
1) Sulfate <=> Adenylyl sulfate. ATP + Sulfate <=> Diphosphate + Adenylyl sulfate (R00529, EC 2.7.7.4). Catalysed by sulfate adenylyltransferase: Py04_0470.
2) Adenylyl sulfate <=> 3'-Phosphoadenylyl sulfate. ATP + Adenylyl sulfate <=> ADP + 3'-Phosphoadenylyl sulfate (R00509, EC 2.7.1.25). Catalysed by adenylylsulfate kinase: Py04_0466, Py04_0494.
3) 3'-Phosphoadenylyl sulfate <=> Sulfite. Thioredoxin + 3'-Phosphoadenylyl sulfate <=> Thioredoxin disulfide + Sulfite + Adenosine 3',5'-bisphosphate (R02021, EC 1.8.4.8). Catalysed by phosphoadenosine phosphosulfate reductase: Py04_0187.
4) Sulfite <=> Hydrogen sulfide. Reaction R00858 or R00859. No gene is listed for this step.

Further reactions:
  (S)-Methylmalonyl-CoA <=> (R)-Methylmalonyl-CoA. (R)-Methylmalonyl-CoA <=> (S)-Methylmalonyl-CoA (R02765, EC 5.1.99.1). Catalysed by methylmalonyl-CoA/ethylmalonyl-CoA epimerase: Py04_0191.
  (R)-Methylmalonyl-CoA <=> Succinyl-CoA (R00833, EC 5.4.99.2). Catalysed by methylmalonyl-CoA mutase, N-terminal domain: Py04_1276; methylmalonyl-CoA mutase, C-terminal domain: Py04_0199.
  Acetoacetyl-CoA <=> Acetyl-CoA. 2 Acetyl-CoA <=> CoA + Acetoacetyl-CoA (R00238, EC 2.3.1.9). Catalysed by acetyl-CoA C-acetyltransferase: Py04_1084.
  Homoisocitrate <=> 2-Oxoadipate. Homoisocitrate + NAD+ <=> 2-Oxoadipate + CO2 + NADH + H+ (R01934, EC 1.1.1.286). Catalysed by isocitrate--homoisocitrate dehydrogenase: Py04_1638.
  (2S)-Ethylmalonyl-CoA <=> (2R)-Ethylmalonyl-CoA (R09979, EC 5.1.99.1). Catalysed by methylmalonyl-CoA/ethylmalonyl-CoA epimerase: Py04_0191.
  Oxaloacetate + Acetyl-CoA <=> Citrate. Citrate + CoA <=> Acetyl-CoA + H2O + Oxaloacetate (R00351, EC 2.3.3.1, 2.3.3.5). Catalysed by citrate synthase: Py04_0358.
  Isocitrate <=> Oxalosuccinate. Isocitrate + NADP+ <=> Oxalosuccinate + NADPH + H+ (R01899, EC 1.1.1.42). Catalysed by isocitrate dehydrogenase: Py04_0357.
  Oxalosuccinate <=> 2-Oxoglutarate. Oxalosuccinate <=> 2-Oxoglutarate + CO2 (R00268, EC 1.1.1.42). Catalysed by isocitrate dehydrogenase: Py04_0357.
  2-Oxoglutarate <=> L-Glutamate. L-Glutamate + NADP+ + H2O <=> 2-Oxoglutarate + Ammonia + NADPH + H+ (R00248, EC 1.4.1.13, 1.4.1.3). Catalysed by glutamate dehydrogenase (NAD(P)+): Py04_1480; glutamate synthase (NADPH) small chain: Py04_0009, Py04_0990, Py04_1734.
  Glycine <=> L-Serine. 5,10-Methylenetetrahydrofolate + Glycine + H2O <=> Tetrahydrofolate + L-Serine (R00945, EC 2.1.2.1). Catalysed by glycine hydroxymethyltransferase: Py04_1543.
  Hydroxypyruvate <=> D-Glycerate. D-Glycerate + NAD+ <=> Hydroxypyruvate + NADH + H+ (R01388, EC 1.1.1.26). Catalysed by glyoxylate reductase: Py04_0564, Py04_0612.
  D-Glycerate <=> 2-Phospho-D-glycerate. D-Glycerate + ATP <=> 2-Phospho-D-glycerate + ADP (R08572, EC 2.7.1.165). Catalysed by glycerate 2-kinase: Py04_0545.
  2-Phospho-D-glycerate <=> Phosphoenolpyruvate. 2-Phospho-D-glycerate <=> Phosphoenolpyruvate + H2O (R00658, EC 4.2.1.11). Catalysed by enolase 1/2/3: Py04_0371, Py04_1522.
  D-Fructose 6-phosphate <=> alpha-D-Glucose 6-phosphate. alpha-D-Glucose 6-phosphate <=> D-Fructose 6-phosphate (R13199, EC 5.3.1.9). Catalysed by glucose-6-phosphate isomerase, archaeal: Py04_0350.
  alpha-D-Glucose 6-phosphate <=> beta-D-Glucose 6-phosphate (R02739, EC 5.3.1.9). Catalysed by glucose-6-phosphate isomerase, archaeal: Py04_0350.
  Coenzyme M 7-mercaptoheptanoylthreonine-phosphate heterodisulfide <=> Coenzyme B + Coenzyme M. Coenzyme B + Coenzyme M + 2 Reduced ferredoxin + 2 CO2 + 2 H+ <=> Coenzyme M 7-mercaptoheptanoylthreonine-phosphate heterodisulfide + 2 Oxidized ferredoxin + 2 Formate (R11944, EC 1.8.98.6). Catalysed by formate dehydrogenase (coenzyme F420) alpha subunit: Py04_1234.
  Maleic acid <=> Fumarate (R01087, EC 5.2.1.1). Catalysed by maleate isomerase: Py04_0947.
  D-Glyceraldehyde <=> D-Glycerate. D-Glyceraldehyde + H2O + Oxidized ferredoxin <=> D-Glycerate + H+ + Reduced ferredoxin (R08571, EC 1.2.7.5). Catalysed by aldehyde:ferredoxin oxidoreductase: Py04_0091, Py04_0868, Py04_1188.
  L-Aspartate <=> 4-Phospho-L-aspartate. ATP + L-Aspartate <=> ADP + 4-Phospho-L-aspartate (R00480, EC 2.7.2.4). Catalysed by aspartate kinase: Py04_1004, Py04_1005.
  4-Phospho-L-aspartate <=> L-Aspartate 4-semialdehyde. L-Aspartate 4-semialdehyde + Orthophosphate + NADP+ <=> 4-Phospho-L-aspartate + NADPH + H+ (R02291, EC 1.2.1.11). Catalysed by aspartate-semialdehyde dehydrogenase: Py04_1008.
  (Z)-But-2-ene-1,2,3-tricarboxylate <=> (2S,3R)-3-Hydroxybutane-1,2,3-tricarboxylate. (2S,3R)-3-Hydroxybutane-1,2,3-tricarboxylate <=> (Z)-But-2-ene-1,2,3-tricarboxylate + H2O (R04425, EC 4.2.1.99). Catalysed by aconitate hydratase A / 2-methylisocitrate dehydratase: Py04_0356.
  Acetate <=> Acetyl-CoA. ATP + Acetate + CoA <=> ADP + Acetyl-CoA + Orthophosphate (R00229, EC 6.2.1.13). Catalysed by acetate---CoA ligase (ADP-forming) subunit alpha: Py04_0387, Py04_0710, Py04_1410, Py04_1720; acetate---CoA ligase (ADP-forming) subunit beta: Py04_1668, Py04_1719.
  Glycolate <=> Glyoxylate. Glycolate + NAD+ <=> Glyoxylate + NADH + H+ (R00717, EC 1.1.1.26). Catalysed by glyoxylate reductase: Py04_0564, Py04_0612.
  Pyruvate <=> Phosphoenolpyruvate. ATP + Pyruvate <=> ADP + Phosphoenolpyruvate (R00200, EC 2.7.1.40). Catalysed by pyruvate kinase: Py04_1124.
  Oxaloacetate <=> Phosphoenolpyruvate. GTP + Oxaloacetate <=> GDP + Phosphoenolpyruvate + CO2 (R00431, EC 4.1.1.32). Catalysed by phosphoenolpyruvate carboxykinase (GTP): Py04_0438.
  Oxaloacetate <=> Phosphoenolpyruvate. ITP + Oxaloacetate <=> IDP + Phosphoenolpyruvate + CO2 (R00726, EC 4.1.1.32). Catalysed by phosphoenolpyruvate carboxykinase (GTP): Py04_0438.
  L-Glutamate <=> L-Glutamine. 2 L-Glutamate + NADP+ <=> L-Glutamine + 2-Oxoglutarate + NADPH + H+ (R00114, EC 1.4.1.13). Catalysed by glutamate synthase (NADPH) small chain: Py04_0009, Py04_0990, Py04_1734.
  L-Glutamate <=> 2-Oxoglutarate. L-Glutamate + NAD+ + H2O <=> 2-Oxoglutarate + Ammonia + NADH + H+ (R00243, EC 1.4.1.3). Catalysed by glutamate dehydrogenase (NAD(P)+): Py04_1480.
  4-Aminobutanoate <=> Succinate semialdehyde. 4-Aminobutanoate + 2-Oxoglutarate <=> Succinate semialdehyde + L-Glutamate (R01648, EC 2.6.1.19). Catalysed by 4-aminobutyrate aminotransferase: Py04_0695, Py04_1327, Py04_1388.
  L-Glutamate <=> L-Glutamyl-tRNA(Glu). tRNA(Glu) + L-Glutamate + ATP <=> L-Glutamyl-tRNA(Glu) + Diphosphate + AMP (R05578, EC 6.1.1.17). Catalysed by glutamyl-tRNA synthetase: Py04_1579.
  Isocitrate <=> 2-Oxoglutarate. Isocitrate + NAD+ <=> 2-Oxoglutarate + CO2 + NADH + H+ (R00709, EC 1.1.1.286). Catalysed by isocitrate--homoisocitrate dehydrogenase: Py04_1638.
  3-Phospho-D-glycerate <=> 3-Phosphonooxypyruvate. 3-Phospho-D-glycerate + NAD+ <=> 3-Phosphonooxypyruvate + NADH + H+ (R01513, EC 1.1.1.95). Catalysed by D-3-phosphoglycerate dehydrogenase / 2-oxoglutarate reductase: Py04_1357.
  D-Glyceraldehyde 3-phosphate <=> 3-Phospho-D-glycerate. D-Glyceraldehyde 3-phosphate + H2O + 2 Oxidized ferredoxin <=> 3-Phospho-D-glycerate + 2 H+ + 2 Reduced ferredoxin (R07159, EC 1.2.7.6). Catalysed by glyceraldehyde-3-phosphate dehydrogenase (ferredoxin): Py04_0640.
  D-Fructose 6-phosphate <=> D-Fructose 1,6-bisphosphate. ADP + D-Fructose 6-phosphate <=> AMP + D-Fructose 1,6-bisphosphate (R05805, EC 2.7.1.146). Catalysed by ADP-dependent phosphofructokinase/glucokinase: Py04_0618, Py04_1537.
  D-Ribose 5-phosphate <=> 5-Phospho-alpha-D-ribose 1-diphosphate. ATP + D-Ribose 5-phosphate <=> AMP + 5-Phospho-alpha-D-ribose 1-diphosphate (R01049, EC 2.7.6.1). Catalysed by ribose-phosphate pyrophosphokinase: Py04_0390.
  Glutaconyl-1-CoA <=> Crotonoyl-CoA. Glutaconyl-1-CoA <=> Crotonoyl-CoA + CO2 (R03028, EC 1.3.8.6, 7.2.4.5). Catalysed by carboxybiotin decarboxylase: Py04_0757; glutaconyl-CoA/methylmalonyl-CoA decarboxylase subunit gamma: Py04_0758; glutaconyl-CoA/methylmalonyl-CoA decarboxylase subunit delta: Py04_0759.
  L-Serine <=> 5,10-Methylenetetrahydromethanopterin. L-Serine + 5,6,7,8-Tetrahydromethanopterin <=> 5,10-Methylenetetrahydromethanopterin + Glycine + H2O (R09099, EC 2.1.2.1). Catalysed by glycine hydroxymethyltransferase: Py04_1543.
  2-Phospho-D-glycerate <=> 3-Phospho-D-glycerate (R01518, EC 5.4.2.12). Catalysed by 2,3-bisphosphoglycerate-independent phosphoglycerate mutase: Py04_0108.
  alpha-D-Glucose 6-phosphate <=> beta-D-Fructose 6-phosphate (R02740, EC 5.3.1.9). Catalysed by glucose-6-phosphate isomerase, archaeal: Py04_0350.
  4-Hydroxybenzoate <=> Phenol. 4-Hydroxybenzoate <=> Phenol + CO2 (R01238, EC 4.1.1.61). Catalysed by flavin prenyltransferase: Py04_1048.
  Formate <=> CO2. Formate + Coenzyme F420 <=> CO2 + Reduced coenzyme F420 (R10797, EC 1.17.98.3). Catalysed by formate dehydrogenase (coenzyme F420) alpha subunit: Py04_1234.
  Ammonia <=> L-Glutamine. ATP + L-Glutamate + Ammonia <=> ADP + Orthophosphate + L-Glutamine (R00253, EC 6.3.1.2). Catalysed by glutamine synthetase: Py04_0623.
  Acrylic acid <=> Acrylamide. Acrylic acid + Ammonia <=> Acrylamide + H2O (R05551, EC 3.5.1.4). Catalysed by amidase: Py04_0779.
  O-Succinyl-L-homoserine + Hydrogen sulfide <=> L-Homocysteine + Succinate (R01288, EC 2.5.1.48). Catalysed by cystathionine gamma-synthase: Py04_0899.
  Polysulfide <=> Polysulfide + Hydrogen sulfide. Hydrogen + Polysulfide(n) <=> Hydrogen sulfide + Polysulfide(n-1) (R10390, EC 1.12.98.4). Catalysed by sulfhydrogenase subunit alpha: Py04_0893, Py04_1129; sulfhydrogenase subunit delta: Py04_0892, Py04_1130; sulfhydrogenase subunit gamma (sulfur reductase): Py04_0891, Py04_1131; sulfhydrogenase subunit beta (sulfur reductase): Py04_0890, Py04_1132.
  Hydrogen sulfide <=> Sulfur. Hydrogen sulfide + NAD+ <=> Sulfur + NADH + H+ (R10419, EC 1.8.1.18). Catalysed by CoA-dependent NAD(P)H sulfur oxidoreductase: Py04_1126.
  Hydrogen sulfide <=> Sulfur. Hydrogen sulfide + NADP+ <=> Sulfur + NADPH + H+ (R10438, EC 1.8.1.18). Catalysed by CoA-dependent NAD(P)H sulfur oxidoreductase: Py04_1126.
  Carbamoyl phosphate <=> Ammonia + CO2. ATP + Ammonia + HCO3- <=> ADP + Carbamoyl phosphate + H2O (R00150, EC 2.7.2.2). Catalysed by carbamate kinase: Py04_0751.
  D-Glucose 1-phosphate <=> UDP-glucose. UTP + D-Glucose 1-phosphate <=> Diphosphate + UDP-glucose (R00289, EC 2.7.7.9). Catalysed by UTP--glucose-1-phosphate uridylyltransferase: Py04_0484.
  UDP-glucose <=> UDP-glucuronate. UDP-glucose + H2O + 2 NAD+ <=> UDP-glucuronate + 2 NADH + 2 H+ (R00286, EC 1.1.1.22). Catalysed by UDPglucose 6-dehydrogenase: Py04_0485.
  O-Phospho-L-serine <=> L-Serine. O-Phospho-L-serine + H2O <=> L-Serine + Orthophosphate (R00582, EC 3.1.3.3). Catalysed by phosphoserine phosphatase: Py04_0019.
  D-Fructose 1-phosphate <=> Glycerone phosphate. D-Fructose 1-phosphate <=> Glycerone phosphate + D-Glyceraldehyde (R02568, EC 4.1.2.13). Catalysed by fructose 1,6-bisphosphate aldolase/phosphatase: Py04_0719; fructose-bisphosphate aldolase, class I: Py04_0181.
  beta-D-Glucose <=> beta-D-Glucose 6-phosphate. beta-D-Glucose + ADP <=> beta-D-Glucose 6-phosphate + AMP (R09086, EC 2.7.1.147). Catalysed by ADP-dependent phosphofructokinase/glucokinase: Py04_0618, Py04_1537.
  alpha-D-Glucose <=> alpha-D-Glucose 6-phosphate. alpha-D-Glucose + ADP <=> alpha-D-Glucose 6-phosphate + AMP (R09085, EC 2.7.1.147). Catalysed by ADP-dependent phosphofructokinase/glucokinase: Py04_0618, Py04_1537.
  D-Glucose 1-phosphate <=> alpha-D-Glucose 6-phosphate (R00959, EC 5.4.2.2). Catalysed by phosphomannomutase / phosphoglucomutase: Py04_0858.
  Benzoyl phosphate <=> Benzoate. Benzoyl phosphate + H2O <=> Benzoate + Orthophosphate (R01421, EC 3.6.1.7). Catalysed by acylphosphatase: Py04_0433.
  L-Homoserine <=> O-Phospho-L-homoserine. ATP + L-Homoserine <=> ADP + O-Phospho-L-homoserine (R01771, EC 2.7.1.39). Catalysed by homoserine kinase: Py04_1006.
  O-Phospho-L-homoserine <=> L-Threonine. O-Phospho-L-homoserine + H2O <=> L-Threonine + Orthophosphate (R01466, EC 4.2.3.1). Catalysed by threonine synthase: Py04_1007, Py04_1345, Py04_1520.
  L-Homoserine <=> L-Aspartate 4-semialdehyde. L-Homoserine + NAD+ <=> L-Aspartate 4-semialdehyde + NADH + H+ (R01773, EC 1.1.1.3). Catalysed by homoserine dehydrogenase: Py04_0786.
  L-Homoserine <=> L-Aspartate 4-semialdehyde. L-Homoserine + NADP+ <=> L-Aspartate 4-semialdehyde + NADPH + H+ (R01775, EC 1.1.1.3). Catalysed by homoserine dehydrogenase: Py04_0786.
  L-Fuculose 1-phosphate <=> (S)-Lactaldehyde + Glycerone phosphate. L-Fuculose 1-phosphate <=> Glycerone phosphate + (S)-Lactaldehyde (R02262, EC 4.1.2.17). Catalysed by L-fuculose-phosphate aldolase: Py04_0262.
  O-Phospho-L-serine <=> 3-Phosphonooxypyruvate. O-Phospho-L-serine + 2-Oxoglutarate <=> 3-Phosphonooxypyruvate + L-Glutamate (R04173, EC 2.6.1.52). Catalysed by phosphoserine transaminase: Py04_1281.
  Chloroacetic acid <=> Glycolate. Chloroacetic acid + H2O <=> Glycolate + Hydrochloric acid (R05287, EC 3.8.1.2). Catalysed by 2-haloacid dehalogenase: Py04_0641.
  2-Phenylacetamide <=> Phenylacetic acid. 2-Phenylacetamide + H2O <=> Phenylacetic acid + Ammonia (R02540, EC 3.5.1.4). Catalysed by amidase: Py04_0779.
  Benzamide <=> Benzoate. Benzamide + H2O <=> Benzoate + Ammonia (R05590, EC 3.5.1.4). Catalysed by amidase: Py04_0779.
  2,4-Diamino-6-nitrotoluene <=> 2,4-Diamino-6-hydroxylaminotoluene (R08034, EC 1.2.7.1). Catalysed by pyruvate ferredoxin oxidoreductase alpha subunit: Py04_1077; pyruvate ferredoxin oxidoreductase beta subunit: Py04_1076; pyruvate ferredoxin oxidoreductase delta subunit: Py04_1078; 2-oxoisovalerate/pyruvate ferredoxin oxidoreductase gamma subunit: Py04_1082.

Modules complete in this genome:
  Pentose phosphate pathway, archaea, fructose-6P => ribose-5P (M00580)
  Sulfur reduction, sulfur => sulfide (M00986)

Related pathways:
  Glycolysis / Gluconeogenesis; Citrate cycle (TCA cycle); Pentose phosphate pathway; Fructose and mannose metabolism; Purine metabolism; Glycine, serine and threonine metabolism; Lysine biosynthesis; Tyrosine metabolism; Phenylalanine metabolism; Benzoate degradation; Inositol phosphate metabolism; Pyruvate metabolism; Aminobenzoate degradation; Glyoxylate and dicarboxylate metabolism; Styrene degradation; Methane metabolism; Carbon fixation by Calvin cycle; Other carbon fixation pathways; Vitamin B6 metabolism; Nicotinate and nicotinamide metabolism; Nitrogen metabolism; Sulfur metabolism
